Rhodoluna (celawson87/reverseEcology): Valine, leucine and isoleucine degradation
Organism: an organism or community that the file does not name
11 reactions and 7 genes.
The model file names no subsystems; reactions are grouped by the subsystem or pathway that their identifiers have in BiGG, VMH, KEGG or MetaCyc, so a group may be only a fragment of its pathway.

reaction | equation | compartment | EC | gene rule | PMID
(S)-3-Hydroxyisobutyryl-CoA hydro-lyase | H2O + Methacrylyl-CoA <=> (S)-3-Hydroxyisobutyryl-CoA | cytosol | 4.2.1.17 | Rhodoluna_CDS_2659 or Rhodoluna_CDS_2662 | -
(2S,3S)-3-hydroxy-2-methylbutanoyl-CoA:NAD+ oxidoreductase | NAD + 2-methyl-3-hydroxy-butyryl-CoA <=> NADH + H+ + 2-Methylacetoacetyl-CoA | cytosol | 1.1.1.178, 1.1.1.35 | unknown gene and Rhodoluna_CDS_2659 | -
Propanoyl-CoA:acetyl-CoA C-acyltransferase | Acetyl-CoA + Propionyl-CoA <=> CoA + 2-Methylacetoacetyl-CoA | cytosol | 2.3.1.16, 2.3.1.9 | Rhodoluna_CDS_2660 | -
L-Leucine:2-oxoglutarate aminotransferase | 2-Oxoglutarate + L-Leucine <=> L-Glutamate + 4MOP | cytosol | 2.6.1.42, 2.6.1.6, 2.6.1.67 | Rhodoluna_CDS_2420 | -
L-Isoleucine:2-oxoglutarate aminotransferase | 2-Oxoglutarate + L-Isoleucine <=> L-Glutamate + 3MOP | cytosol | 2.6.1.42 | Rhodoluna_CDS_2420 | -
L-Valine:2-oxoglutarate aminotransferase | 2-Oxoglutarate + L-Valine <=> L-Glutamate + 3-Methyl-2-oxobutanoate | cytosol | 2.6.1.42, 2.6.1.6 | Rhodoluna_CDS_2420 | -
3-methylbutanoyl-CoA:enzyme N6-(dihydrolipoyl)lysine | Dihydrolipoamide + Isovaleryl-CoA <=> CoA + S-(3-Methylbutanoyl)-dihydrolipoamide-E | cytosol | 2.3.1.168 | Rhodoluna_CDS_2031 or Rhodoluna_CDS_2719 | -
L-Alanine:3-oxopropanoate aminotransferase | L-Alanine + 3-Oxo-2-methylpropanoate <=> Pyruvate + L-3-Amino-isobutyrate | cytosol | 2.6.1.18 | Rhodoluna_CDS_1796 | -
(S)-2-methylbutanoyl-CoA:enzyme N6-(dihydrolipoyl)lysine | Dihydrolipoamide + 2-Methylbutyryl-CoA <=> CoA + S-(2-Methylbutanoyl)-dihydrolipoamide-E | cytosol | 2.3.1.168 | Rhodoluna_CDS_2031 or Rhodoluna_CDS_2719 | -
(2S,3S)-3-Hydroxy-2-methylbutanoyl-CoA hydro-liase | 2-methyl-3-hydroxy-butyryl-CoA <=> H2O + Tiglyl-CoA | cytosol | 4.2.1.17 | Rhodoluna_CDS_2659 or Rhodoluna_CDS_2662 | -
2-methylpropanoyl-CoA:enzyme N6-(dihydrolipoyl)lysine | Dihydrolipoamide + Isobutyryl-CoA <=> CoA + S-(2-Methylpropionyl)-dihydrolipoamide | cytosol | 2.3.1.168 | Rhodoluna_CDS_2031 or Rhodoluna_CDS_2719 | -

Genes: Rhodoluna_CDS_2659, Rhodoluna_CDS_2662, Rhodoluna_CDS_2420, Rhodoluna_CDS_2031, Rhodoluna_CDS_2719, Rhodoluna_CDS_2660, Rhodoluna_CDS_1796